Starch and sucrose metabolism in an organism or community that the file does not name
Subsystem of S68_minglc_871_04-11-2021 (andreas-wagner-uzh/community-assembly-2022), a genome-scale metabolic model of an organism or community that the file does not name. It holds 3 reactions.
The model file names no subsystems; reactions are grouped by the subsystem or pathway that their identifiers have in BiGG, VMH, KEGG or MetaCyc, so a group may be only a fragment of its pathway.

reaction | equation | compartment | EC | gene rule | PMID
R02727: alpha,alpha-Trehalose:orthophosphate beta-D-glucosyltransferase | Phosphate + tre -> D-Glucose + beta-D-Glucose 1-phosphate | cytosol | - | - | -
R02728: beta-D-Glucose 1-phosphate 1,6-phosphomutase | beta-D-Glucose 1-phosphate <-> beta-D-Glucose 6-phosphate | cytosol | - | - | -
R00028: alpha-D-Glucoside glucohydrolase | H2O + Maltose -> 2 ALPHA-D-GLUCOSE | cytosol | - | - | -